Path2Models BMID000000142759: Bisphenol degradation
Organism: Sarcophilus harrisii
1 reaction and 1 gene.
The model assigns no subsystems; reactions are grouped by the KEGG pathway of their KEGG reaction, so a group may be only a fragment of its pathway. Arrows are two-way because the pipeline did not curate directions.

reaction | equation | compartment | EC | gene rule | PMID
aryl-ester hydrolase | H2O + 4-hydroxyphenyl acetate <=> H(+) + acetate + hydroquinone | intracellular | 3.1.1.2 | LOC100929514 | -